EMBL GEMs Bifidobacterium thermophilum RBL67: Oxidative Phosphorylation
Organism: Bifidobacterium thermophilum RBL67
7 reactions and 10 genes.
The model file names no subsystems; reactions are grouped by the subsystem or pathway that their identifiers have in BiGG, VMH, KEGG or MetaCyc, so a group may be only a fragment of its pathway.

1. Calcium transport via ABC system, EC 3.6.3.8
   ATP [cytosol] + H2O [cytosol] + Calcium [extracellular space] => ADP [cytosol] + Calcium [cytosol] + H+ [cytosol] + Phosphate [cytosol]
   Genes: WP_015451336.1 or WP_026650456.1

2. Cytochrome oxidase bd (ubiquinol-8: 2 protons)
   2 H+ [cytosol] + 0.5 O2 [cytosol] + Ubiquinol-8 [cytosol] => H2O [cytosol] + Ubiquinone-8 [cytosol] + 2 H+ [extracellular space]

3. L-Lactate dehydrogenase (ubiquinone), EC 1.1.2.3
   L-Lactate + Ubiquinone-8 => Pyruvate + Ubiquinol-8  (cytosol)
   Genes: WP_081602306.1

4. L-Lactate dehydrogenase (menaquinone), EC 1.1.2.3
   L-Lactate + Menaquinone 8 => Menaquinol 8 + Pyruvate  (cytosol)
   Genes: WP_081602306.1

5. NADPH Quinone Reductase (Ubiquinone-8)
   H+ + NADPH + Ubiquinone-8 => NADP+ + Ubiquinol-8  (cytosol)
   Genes: WP_015450230.1

6. NAD transhydrogenase, EC 1.6.1.3
   NAD+ + NADPH => NADH + NADP+  (cytosol)
   Genes: WP_015450510.1 and CQR48_RS04515 and WP_015450512.1

7. Thioredoxin reductase (NADPH), EC 1.8.1.9
   H+ + NADPH + Oxidized thioredoxin => NADP+ + Reduced thioredoxin  (cytosol)
   Genes: WP_015449554.1 or trxA or WP_015451354.1

Genes: WP_015451336.1, WP_026650456.1, WP_081602306.1, WP_015450230.1, WP_015450510.1, CQR48_RS04515, WP_015450512.1, WP_015449554.1, trxA, WP_015451354.1